Transport in an organism or community that the file does not name
Subsystem of bin79.mdl (vicru93/Community-scale-metabolic-modelling-in-AD), a genome-scale metabolic model of an organism or community that the file does not name. It holds 60 reactions and 75 genes.
The model file names no subsystems; reactions are grouped by the subsystem or pathway that their identifiers have in BiGG, VMH, KEGG or MetaCyc, so a group may be only a fragment of its pathway.

1. 4-Hydroxybenzoate transport via proton symport (rxn12549_c0)
   H+ [extracellular space] + 4-Hydroxybenzoate [extracellular space] <=> H+ [cytosol] + 4-Hydroxybenzoate [cytosol]
   Genes: bin79.fa_assembly.RAST.CDS.183_mRNA and bin79.fa_assembly.RAST.CDS.183

2. L-methionine R-oxide transport via ABC system (rxn05614_c0)
   H2O [cytosol] + ATP [cytosol] + L-methionine R-oxide [extracellular space] => ADP [cytosol] + Phosphate [cytosol] + H+ [cytosol] + L-methionine R-oxide [cytosol]
   Genes: bin79.fa_assembly.RAST.CDS.254 and bin79.fa_assembly.RAST.CDS.252_mRNA and bin79.fa_assembly.RAST.CDS.254_mRNA and bin79.fa_assembly.RAST.CDS.252

3. Lead (Pb+2) ABC transporter (rxn10344_c0)
   H2O [cytosol] + ATP [cytosol] + Pb [cytosol] => ADP [cytosol] + Phosphate [cytosol] + H+ [cytosol] + Pb [extracellular space]
   Genes: bin79.fa_assembly.RAST.CDS.1001 and bin79.fa_assembly.RAST.CDS.1056 and bin79.fa_assembly.RAST.CDS.1565

4. oligopeptide-transporting ATPase (rxn05542_c0), EC 3.6.3.23
   H2O [cytosol] + ATP [cytosol] + L-alanylglycine [extracellular space] => ADP [cytosol] + Phosphate [cytosol] + H+ [cytosol] + L-alanylglycine [cytosol]
   Genes: bin79.fa_assembly.RAST.CDS.1130_mRNA and bin79.fa_assembly.RAST.CDS.1130

5. Dipeptide transport via ABC system (ala-thr) (rxn05545_c0), EC 3.A.1.5.-
   H2O [cytosol] + ATP [cytosol] + ala-L-Thr-L [extracellular space] => ADP [cytosol] + Phosphate [cytosol] + H+ [cytosol] + ala-L-Thr-L [cytosol]
   Genes: bin79.fa_assembly.RAST.CDS.1130_mRNA and bin79.fa_assembly.RAST.CDS.1130

6. phosphate ABC transporter permease protein (rxn11268_c0)
   PPi [cytosol] + H+ [cytosol] => PPi [extracellular space] + H+ [extracellular space]
   Genes: bin79.fa_assembly.RAST.CDS.1398_mRNA and bin79.fa_assembly.RAST.CDS.1398

7. Dipeptide transport via ABC system (ala-glu) (rxn05541_c0), EC 3.A.1.5.-
   H2O [cytosol] + ATP [cytosol] + ala-L-glu-L [extracellular space] => ADP [cytosol] + Phosphate [cytosol] + H+ [cytosol] + ala-L-glu-L [cytosol]
   Genes: bin79.fa_assembly.RAST.CDS.1130_mRNA and bin79.fa_assembly.RAST.CDS.1130

8. salicin transport via PEP:Pyr PTS (rxn05647_c0)
   Phosphoenolpyruvate [cytosol] + Salicin [extracellular space] <=> Pyruvate [cytosol] + Salicin-6P [cytosol]
   Genes: bin79.fa_assembly.RAST.CDS.921_mRNA and bin79.fa_assembly.RAST.CDS.922_mRNA and bin79.fa_assembly.RAST.CDS.921 and bin79.fa_assembly.RAST.CDS.922

9. D-fructose transport via PEP:Pyr PTS (rxn05560_c0)
   Phosphoenolpyruvate [cytosol] + D-Fructose [extracellular space] <=> Pyruvate [cytosol] + D-fructose-1-phosphate [cytosol]
   Genes: bin79.fa_assembly.RAST.CDS.921_mRNA and bin79.fa_assembly.RAST.CDS.922_mRNA and bin79.fa_assembly.RAST.CDS.921 and bin79.fa_assembly.RAST.CDS.922

10. mannitol transport via PEP:Pyr PTS (rxn05617_c0)
   Phosphoenolpyruvate [cytosol] + D-Mannitol [extracellular space] <=> Pyruvate [cytosol] + D-mannitol-1-phosphate [cytosol]
   Genes: bin79.fa_assembly.RAST.CDS.922_mRNA and bin79.fa_assembly.RAST.CDS.921 and bin79.fa_assembly.RAST.CDS.565 and bin79.fa_assembly.RAST.CDS.921_mRNA and bin79.fa_assembly.RAST.CDS.922

11. maltose transport via PEP:Pyr PTS (rxn05607_c0)
   Phosphoenolpyruvate [cytosol] + Maltose [extracellular space] <=> Pyruvate [cytosol] + maltose-6-phosphate [cytosol]
   Genes: bin79.fa_assembly.RAST.CDS.921_mRNA and bin79.fa_assembly.RAST.CDS.922_mRNA and bin79.fa_assembly.RAST.CDS.921 and bin79.fa_assembly.RAST.CDS.922

12. sucrose transport via PEP:Pyr PTS (rxn05655_c0)
   Phosphoenolpyruvate [cytosol] + Sucrose [extracellular space] <=> Pyruvate [cytosol] + 6-Phosphosucrose [cytosol]
   Genes: bin79.fa_assembly.RAST.CDS.921_mRNA and bin79.fa_assembly.RAST.CDS.922_mRNA and bin79.fa_assembly.RAST.CDS.921 and bin79.fa_assembly.RAST.CDS.922

13. Galactitol transport via PEP:Pyr PTS (rxn05567_c0)
   Phosphoenolpyruvate [cytosol] + Dulcose [extracellular space] <=> Pyruvate [cytosol] + Galactitol 1-phosphate [cytosol]
   Genes: bin79.fa_assembly.RAST.CDS.922_mRNA and bin79.fa_assembly.RAST.CDS.921 and bin79.fa_assembly.RAST.CDS.1718 and bin79.fa_assembly.RAST.CDS.1718_mRNA and bin79.fa_assembly.RAST.CDS.1716 and bin79.fa_assembly.RAST.CDS.921_mRNA and bin79.fa_assembly.RAST.CDS.922

14. nonpolar-amino-acid-transporting ATPase (rxn05161_c0), EC 3.6.3.22
   H2O [cytosol] + ATP [cytosol] + L-Leucine [extracellular space] => ADP [cytosol] + Phosphate [cytosol] + H+ [cytosol] + L-Leucine [cytosol]
   Genes: bin79.fa_assembly.RAST.CDS.1492 and bin79.fa_assembly.RAST.CDS.1494_mRNA and bin79.fa_assembly.RAST.CDS.1495 and bin79.fa_assembly.RAST.CDS.1492_mRNA and bin79.fa_assembly.RAST.CDS.1495_mRNA and bin79.fa_assembly.RAST.CDS.1494

15. nickel transport via ABC system (rxn05174_c0), EC 3.6.3.24
   H2O [cytosol] + ATP [cytosol] + Ni2+ [extracellular space] => ADP [cytosol] + Phosphate [cytosol] + H+ [cytosol] + Ni2+ [cytosol]
   Genes: bin79.fa_assembly.RAST.CDS.295 and bin79.fa_assembly.RAST.CDS.295_mRNA

16. oligopeptide-transporting ATPase (rxn05535_c0), EC 3.6.3.23
   H2O [cytosol] + ATP [cytosol] + Gly-Met [extracellular space] => ADP [cytosol] + Phosphate [cytosol] + H+ [cytosol] + Gly-Met [cytosol]
   Genes: bin79.fa_assembly.RAST.CDS.1130_mRNA and bin79.fa_assembly.RAST.CDS.1130

17. phosphate-transporting ATPase (rxn05145_c0), EC 3.6.3.27, 7.3.2.1
   H2O [cytosol] + ATP [cytosol] + Phosphate [extracellular space] => ADP [cytosol] + 2 Phosphate [cytosol] + H+ [cytosol]
   Genes: (bin79.fa_assembly.RAST.CDS.996 and bin79.fa_assembly.RAST.CDS.997_mRNA and bin79.fa_assembly.RAST.CDS.999 and bin79.fa_assembly.RAST.CDS.999_mRNA and bin79.fa_assembly.RAST.CDS.998_mRNA and bin79.fa_assembly.RAST.CDS.997 and bin79.fa_assembly.RAST.CDS.996_mRNA and bin79.fa_assembly.RAST.CDS.998) or (bin79.fa_assembly.RAST.CDS.387 and bin79.fa_assembly.RAST.CDS.387_mRNA)

18. nonpolar-amino-acid-transporting ATPase (rxn05219_c0), EC 3.6.3.22
   H2O [cytosol] + ATP [cytosol] + L-Methionine [extracellular space] => ADP [cytosol] + Phosphate [cytosol] + L-Methionine [cytosol] + H+ [cytosol]
   Genes: bin79.fa_assembly.RAST.CDS.253 and bin79.fa_assembly.RAST.CDS.252_mRNA and bin79.fa_assembly.RAST.CDS.254_mRNA and bin79.fa_assembly.RAST.CDS.81 and bin79.fa_assembly.RAST.CDS.254 and bin79.fa_assembly.RAST.CDS.252

19. oligopeptide-transporting ATPase (rxn05533_c0), EC 3.6.3.23
   H2O [cytosol] + ATP [cytosol] + ala-L-asp-L [extracellular space] => ADP [cytosol] + Phosphate [cytosol] + H+ [cytosol] + ala-L-asp-L [cytosol]
   Genes: bin79.fa_assembly.RAST.CDS.1130_mRNA and bin79.fa_assembly.RAST.CDS.1130

20. Gly-Phe ABC transporters (rxn12850_c0), EC 3.A.1.5.-
   H2O [cytosol] + ATP [cytosol] + Gly-Phe [extracellular space] => ADP [cytosol] + Phosphate [cytosol] + H+ [cytosol] + Gly-Phe [cytosol]
   Genes: bin79.fa_assembly.RAST.CDS.1130_mRNA and bin79.fa_assembly.RAST.CDS.1130

21. Gly-Cys ABC transporters (rxn12848_c0), EC 3.A.1.5.-
   H2O [cytosol] + ATP [cytosol] + Gly-Cys [extracellular space] => ADP [cytosol] + Phosphate [cytosol] + H+ [cytosol] + Gly-Cys [cytosol]
   Genes: bin79.fa_assembly.RAST.CDS.1098 and bin79.fa_assembly.RAST.CDS.1130_mRNA and bin79.fa_assembly.RAST.CDS.1097 and bin79.fa_assembly.RAST.CDS.293 and bin79.fa_assembly.RAST.CDS.1130

22. oligopeptide-transporting ATPase (rxn05547_c0), EC 3.6.3.23
   H2O [cytosol] + ATP [cytosol] + Gly-Gln [extracellular space] => ADP [cytosol] + Phosphate [cytosol] + H+ [cytosol] + Gly-Gln [cytosol]
   Genes: bin79.fa_assembly.RAST.CDS.1130_mRNA and bin79.fa_assembly.RAST.CDS.1130

23. ATP phosphohydrolase (vitamin B12-importing) (rxn05515_c0), EC 3.6.3.33
   H2O [cytosol] + ATP [cytosol] + Vitamin B12r [extracellular space] => ADP [cytosol] + Phosphate [cytosol] + H+ [cytosol] + Vitamin B12r [cytosol]
   Genes: bin79.fa_assembly.RAST.CDS.84_mRNA and bin79.fa_assembly.RAST.CDS.84

24. monosaccharide-transporting ATPase (rxn05549_c0), EC 3.6.3.17
   H2O [cytosol] + ATP [cytosol] + Thyminose [extracellular space] => ADP [cytosol] + Phosphate [cytosol] + H+ [cytosol] + Thyminose [cytosol]
   Genes: bin79.fa_assembly.RAST.CDS.48 and bin79.fa_assembly.RAST.CDS.48_mRNA

25. Maltose-ABC transport (rxn05170_c0), EC 3.6.3.18, 3.6.3.19
   H2O [cytosol] + ATP [cytosol] + Maltose [extracellular space] => ADP [cytosol] + Phosphate [cytosol] + H+ [cytosol] + Maltose [cytosol]
   Genes: bin79.fa_assembly.RAST.CDS.225 and bin79.fa_assembly.RAST.CDS.1569_mRNA and bin79.fa_assembly.RAST.CDS.1570 and bin79.fa_assembly.RAST.CDS.1569 and bin79.fa_assembly.RAST.CDS.1570_mRNA and bin79.fa_assembly.RAST.CDS.225_mRNA

26. Gly-Try ABC transporters (rxn12851_c0), EC 3.A.1.5.-
   H2O [cytosol] + ATP [cytosol] + Gly-Tyr [extracellular space] => ADP [cytosol] + Phosphate [cytosol] + H+ [cytosol] + Gly-Tyr [cytosol]
   Genes: bin79.fa_assembly.RAST.CDS.1130_mRNA and bin79.fa_assembly.RAST.CDS.1130

27. phosphonate-transporting ATPase (rxn13892_c0), EC 7.3.2.2, 3.6.3.28
   H2O [cytosol] + ATP [cytosol] + Phosphonate [extracellular space] => ADP [cytosol] + Phosphate [cytosol] + H+ [cytosol] + Phosphonate [cytosol]
   Genes: bin79.fa_assembly.RAST.CDS.306 and bin79.fa_assembly.RAST.CDS.306_mRNA

28. manganese transport in via proton symport (rxn05618_c0), EC 2.A.55.-.-
   Mn2+ [extracellular space] + H+ [extracellular space] => Mn2+ [cytosol] + H+ [cytosol]
   Genes: bin79.fa_assembly.RAST.CDS.1344 and bin79.fa_assembly.RAST.CDS.1343_mRNA and bin79.fa_assembly.RAST.CDS.1343 and bin79.fa_assembly.RAST.CDS.1344_mRNA

29. L-methionine S-oxide transport via ABC system (rxn05613_c0)
   H2O [cytosol] + ATP [cytosol] + L-Methionine S-oxide [extracellular space] => ADP [cytosol] + Phosphate [cytosol] + H+ [cytosol] + L-Methionine S-oxide [cytosol]
   Genes: bin79.fa_assembly.RAST.CDS.254 and bin79.fa_assembly.RAST.CDS.252_mRNA and bin79.fa_assembly.RAST.CDS.254_mRNA and bin79.fa_assembly.RAST.CDS.252

30. oligopeptide-transporting ATPase (rxn05544_c0), EC 3.6.3.23
   H2O [cytosol] + ATP [cytosol] + Ala-Leu [extracellular space] => ADP [cytosol] + Phosphate [cytosol] + H+ [cytosol] + Ala-Leu [cytosol]
   Genes: bin79.fa_assembly.RAST.CDS.1130_mRNA and bin79.fa_assembly.RAST.CDS.1130

31. oligopeptide-transporting ATPase (rxn05537_c0), EC 3.6.3.23
   H2O [cytosol] + ATP [cytosol] + gly-asp-L [extracellular space] => ADP [cytosol] + Phosphate [cytosol] + H+ [cytosol] + gly-asp-L [cytosol]
   Genes: bin79.fa_assembly.RAST.CDS.1130_mRNA and bin79.fa_assembly.RAST.CDS.1130

32. D-glucose transport via PEP:Pyr PTS (rxn05226_c0)
   D-Glucose [extracellular space] + Phosphoenolpyruvate [cytosol] => Pyruvate [cytosol] + D-glucose-6-phosphate [cytosol]
   Genes: bin79.fa_assembly.RAST.CDS.921_mRNA and bin79.fa_assembly.RAST.CDS.922_mRNA and bin79.fa_assembly.RAST.CDS.921 and bin79.fa_assembly.RAST.CDS.922

33. Dipeptide transport via ABC system (gly-pro-L) (rxn05538_c0), EC 3.A.1.5.-
   H2O [cytosol] + ATP [cytosol] + gly-pro-L [extracellular space] => ADP [cytosol] + Phosphate [cytosol] + H+ [cytosol] + gly-pro-L [cytosol]
   Genes: bin79.fa_assembly.RAST.CDS.1130_mRNA and bin79.fa_assembly.RAST.CDS.1130

34. D-ribose transport out via ABC system (rxn05644_c0), EC 3.A.1.2.-
   H2O [cytosol] + ATP [cytosol] + D-Ribose [cytosol] => ADP [cytosol] + Phosphate [cytosol] + H+ [cytosol] + D-Ribose [extracellular space]
   Genes: bin79.fa_assembly.RAST.CDS.48 and bin79.fa_assembly.RAST.CDS.48_mRNA

35. Gly-Leu ABC transporters (rxn12849_c0), EC 3.A.1.5.-
   H2O [cytosol] + ATP [cytosol] + Gly-Leu [extracellular space] => ADP [cytosol] + Phosphate [cytosol] + H+ [cytosol] + Gly-Leu [cytosol]
   Genes: bin79.fa_assembly.RAST.CDS.1130_mRNA and bin79.fa_assembly.RAST.CDS.1130

36. Vitamin ABC transport (rxn05187_c0)
   H2O [cytosol] + ATP [cytosol] + Vitamin B12 [extracellular space] => ADP [cytosol] + Phosphate [cytosol] + H+ [cytosol] + Vitamin B12 [cytosol]
   Genes: bin79.fa_assembly.RAST.CDS.1346 and bin79.fa_assembly.RAST.CDS.84_mRNA and bin79.fa_assembly.RAST.CDS.1347 and bin79.fa_assembly.RAST.CDS.1345 and bin79.fa_assembly.RAST.CDS.84

37. Dipeptide transport via ABC system (gly-glu) (rxn05534_c0)
   H2O [cytosol] + ATP [cytosol] + gly-glu-L [extracellular space] => ADP [cytosol] + Phosphate [cytosol] + H+ [cytosol] + gly-glu-L [cytosol]
   Genes: bin79.fa_assembly.RAST.CDS.1130_mRNA and bin79.fa_assembly.RAST.CDS.1130

38. oligopeptide-transporting ATPase (rxn05540_c0), EC 3.6.3.23
   H2O [cytosol] + ATP [cytosol] + Ala-Gln [extracellular space] => ADP [cytosol] + Phosphate [cytosol] + H+ [cytosol] + Ala-Gln [cytosol]
   Genes: bin79.fa_assembly.RAST.CDS.1130_mRNA and bin79.fa_assembly.RAST.CDS.1130

39. Uracil permease (rxn05197_c0), EC 2.A.40.-.-
   H+ [extracellular space] + Uracil [extracellular space] <=> H+ [cytosol] + Uracil [cytosol]
   Genes: bin79.fa_assembly.RAST.CDS.1511_mRNA and bin79.fa_assembly.RAST.CDS.1511

40. Dipeptide transport via ABC system (met-ala) (rxn05536_c0), EC 3.A.1.5.-
   H2O [cytosol] + ATP [cytosol] + met-L-ala-L [extracellular space] => ADP [cytosol] + Phosphate [cytosol] + H+ [cytosol] + met-L-ala-L [cytosol]
   Genes: bin79.fa_assembly.RAST.CDS.1130_mRNA and bin79.fa_assembly.RAST.CDS.1130

41. Dipeptide transport via ABC system (gly-asn) (rxn05546_c0), EC 3.A.1.5.-
   H2O [cytosol] + ATP [cytosol] + gly-asn-L [extracellular space] => ADP [cytosol] + Phosphate [cytosol] + H+ [cytosol] + gly-asn-L [cytosol]
   Genes: bin79.fa_assembly.RAST.CDS.1130_mRNA and bin79.fa_assembly.RAST.CDS.1130

42. oligopeptide-transporting ATPase (rxn05543_c0), EC 3.6.3.23
   H2O [cytosol] + ATP [cytosol] + Ala-His [extracellular space] => ADP [cytosol] + Phosphate [cytosol] + H+ [cytosol] + Ala-His [cytosol]
   Genes: bin79.fa_assembly.RAST.CDS.1130_mRNA and bin79.fa_assembly.RAST.CDS.1130

43. Tetrathionate transport in via proton symport (rxn05730_c0)
   H+ [extracellular space] + Tetrathionate [extracellular space] <=> H+ [cytosol] + Tetrathionate [cytosol]

44. D-lactate transport via proton symport (periplasm) (rxn08350_c0)
   H+ [extracellular space] + D-Lactate [extracellular space] <=> H+ [cytosol] + D-Lactate [cytosol]

45. AMP transport in/out via proton symport (rxn05497_c0)
   AMP [extracellular space] + H+ [extracellular space] => AMP [cytosol] + H+ [cytosol]

46. 5-Methylthio-D-ribose transport in/out via proton symport (rxn05481_c0)
   H+ [cytosol] + 5-Methylthio-D-ribose [cytosol] => H+ [extracellular space] + 5-Methylthio-D-ribose [extracellular space]

47. Glutathione transport via proton symport (rxn12539_c0)
   GSH [extracellular space] + H+ [extracellular space] => GSH [cytosol] + H+ [cytosol]

48. riboflavin transport in via proton symport (rxn05645_c0)
   H+ [extracellular space] + Riboflavin [extracellular space] => H+ [cytosol] + Riboflavin [cytosol]

49. chorismate transport in/out via proton symport (rxn05519_c0)
   H+ [extracellular space] + Chorismate [extracellular space] => H+ [cytosol] + Chorismate [cytosol]

50. NADH dehydrogenase (ubiquinone-8 & 4 protons) (rxn13726_c0), EC 1.6.5.3
   NAD [cytosol] + 4 H+ [extracellular space] + Ubiquinol-8 [cytosol] => NADH [cytosol] + 5 H+ [cytosol] + Ubiquinone-8 [cytosol]

51. folate transport via proton simport (rxn05255_c0)
   H+ [extracellular space] + Folate [extracellular space] => H+ [cytosol] + Folate [cytosol]

52. Copper transport via ABC system (rxn10481_c0)
   H2O [cytosol] + ATP [cytosol] + Cu2+ [extracellular space] => ADP [cytosol] + Phosphate [cytosol] + Cu2+ [cytosol] + H+ [cytosol]
   Genes: bin79.fa_assembly.RAST.CDS.1001 and bin79.fa_assembly.RAST.CDS.1056 and bin79.fa_assembly.RAST.CDS.1565

53. Copper-transporting ATPase (rxn05528_c0), EC 3.6.3.-, 3.6.3.4
   H2O [cytosol] + ATP [cytosol] + Cu2+ [cytosol] => ADP [cytosol] + Phosphate [cytosol] + Cu2+ [extracellular space] + H+ [cytosol]
   Genes: bin79.fa_assembly.RAST.CDS.1001 and bin79.fa_assembly.RAST.CDS.1056 and bin79.fa_assembly.RAST.CDS.1565

54. zinc transport via ABC system (rxn05150_c0), EC 3.A.1.15.-, 7.2.2.s
   H2O [cytosol] + ATP [cytosol] + Zn2+ [extracellular space] => ADP [cytosol] + Phosphate [cytosol] + Zn2+ [cytosol] + H+ [cytosol]
   Genes: bin79.fa_assembly.RAST.CDS.1412 and bin79.fa_assembly.RAST.CDS.1413_mRNA and bin79.fa_assembly.RAST.CDS.1412_mRNA and bin79.fa_assembly.RAST.CDS.1411_mRNA and bin79.fa_assembly.RAST.CDS.1413 and bin79.fa_assembly.RAST.CDS.1411

55. Zn2+:proton symport (rxn43657_c0)
   Zn2+ [extracellular space] + H+ [extracellular space] <=> Zn2+ [cytosol] + H+ [cytosol]
   Genes: bin79.fa_assembly.RAST.CDS.303 and bin79.fa_assembly.RAST.CDS.450 and bin79.fa_assembly.RAST.CDS.450_mRNA and bin79.fa_assembly.RAST.CDS.303_mRNA

56. ZN2t4 (rxn05315_c0)
   Zn2+ [cytosol] + H+ [extracellular space] + K+ [extracellular space] => Zn2+ [extracellular space] + H+ [cytosol] + K+ [cytosol]

57. D-methionine transport via ABC system (rxn05183_c0), EC 7.4.2.j
   H2O [cytosol] + ATP [cytosol] + D-Methionine [extracellular space] => ADP [cytosol] + Phosphate [cytosol] + H+ [cytosol] + D-Methionine [cytosol]
   Genes: bin79.fa_assembly.RAST.CDS.254 and bin79.fa_assembly.RAST.CDS.252_mRNA and bin79.fa_assembly.RAST.CDS.254_mRNA and bin79.fa_assembly.RAST.CDS.252

58. D-Methionine transport via proton symport (rxn12531_c0)
   H+ [cytosol] + D-Methionine [cytosol] => H+ [extracellular space] + D-Methionine [extracellular space]

59. nitrate reductase (rxn13732_c0), EC 1.7.99.4
   mql7 [extracellular space] + Nitrate [cytosol] => Menaquinone 7 [extracellular space] + H2O [cytosol] + Nitrite [cytosol]

60. Dimethyl sulfoxide reductase (Menaquinol 7) (rxn13692_c0)
   Methyl sulfide [cytosol] + H2O [cytosol] + Menaquinone 7 [extracellular space] => DMSO [cytosol] + mql7 [extracellular space]

Genes: bin79.fa_assembly.RAST.CDS.183_mRNA, bin79.fa_assembly.RAST.CDS.183, bin79.fa_assembly.RAST.CDS.254, bin79.fa_assembly.RAST.CDS.252_mRNA, bin79.fa_assembly.RAST.CDS.254_mRNA, bin79.fa_assembly.RAST.CDS.252, bin79.fa_assembly.RAST.CDS.1001, bin79.fa_assembly.RAST.CDS.1056, bin79.fa_assembly.RAST.CDS.1565, bin79.fa_assembly.RAST.CDS.1130_mRNA, bin79.fa_assembly.RAST.CDS.1130, bin79.fa_assembly.RAST.CDS.1398_mRNA, bin79.fa_assembly.RAST.CDS.1398, bin79.fa_assembly.RAST.CDS.921_mRNA, bin79.fa_assembly.RAST.CDS.922_mRNA, bin79.fa_assembly.RAST.CDS.921, bin79.fa_assembly.RAST.CDS.922, bin79.fa_assembly.RAST.CDS.1492, bin79.fa_assembly.RAST.CDS.1494_mRNA, bin79.fa_assembly.RAST.CDS.1495, bin79.fa_assembly.RAST.CDS.1492_mRNA, bin79.fa_assembly.RAST.CDS.1495_mRNA, bin79.fa_assembly.RAST.CDS.1494, bin79.fa_assembly.RAST.CDS.565, bin79.fa_assembly.RAST.CDS.295, bin79.fa_assembly.RAST.CDS.295_mRNA, bin79.fa_assembly.RAST.CDS.996, bin79.fa_assembly.RAST.CDS.997_mRNA, bin79.fa_assembly.RAST.CDS.999, bin79.fa_assembly.RAST.CDS.999_mRNA, bin79.fa_assembly.RAST.CDS.998_mRNA, bin79.fa_assembly.RAST.CDS.997, bin79.fa_assembly.RAST.CDS.996_mRNA, bin79.fa_assembly.RAST.CDS.998, bin79.fa_assembly.RAST.CDS.387, bin79.fa_assembly.RAST.CDS.387_mRNA, bin79.fa_assembly.RAST.CDS.253, bin79.fa_assembly.RAST.CDS.81, bin79.fa_assembly.RAST.CDS.1412, bin79.fa_assembly.RAST.CDS.1413_mRNA, bin79.fa_assembly.RAST.CDS.1412_mRNA, bin79.fa_assembly.RAST.CDS.1411_mRNA, bin79.fa_assembly.RAST.CDS.1413, bin79.fa_assembly.RAST.CDS.1411, bin79.fa_assembly.RAST.CDS.1718, bin79.fa_assembly.RAST.CDS.1718_mRNA, bin79.fa_assembly.RAST.CDS.1716, bin79.fa_assembly.RAST.CDS.1098, bin79.fa_assembly.RAST.CDS.1097, bin79.fa_assembly.RAST.CDS.293, bin79.fa_assembly.RAST.CDS.84_mRNA, bin79.fa_assembly.RAST.CDS.84, bin79.fa_assembly.RAST.CDS.48, bin79.fa_assembly.RAST.CDS.48_mRNA, bin79.fa_assembly.RAST.CDS.225, bin79.fa_assembly.RAST.CDS.1569_mRNA, bin79.fa_assembly.RAST.CDS.1570, bin79.fa_assembly.RAST.CDS.1569, bin79.fa_assembly.RAST.CDS.1570_mRNA, bin79.fa_assembly.RAST.CDS.225_mRNA, bin79.fa_assembly.RAST.CDS.306, bin79.fa_assembly.RAST.CDS.306_mRNA, bin79.fa_assembly.RAST.CDS.1344, bin79.fa_assembly.RAST.CDS.1343_mRNA, bin79.fa_assembly.RAST.CDS.1343, bin79.fa_assembly.RAST.CDS.1344_mRNA, bin79.fa_assembly.RAST.CDS.1346, bin79.fa_assembly.RAST.CDS.1347, bin79.fa_assembly.RAST.CDS.1345, bin79.fa_assembly.RAST.CDS.1511_mRNA, bin79.fa_assembly.RAST.CDS.1511, bin79.fa_assembly.RAST.CDS.303, bin79.fa_assembly.RAST.CDS.450, bin79.fa_assembly.RAST.CDS.450_mRNA, bin79.fa_assembly.RAST.CDS.303_mRNA